AGORA2 Escherichia coli str K 12 substr MG1655: Bile acid metabolism
Organism: Escherichia coli str K 12 substr MG1655
3 reactions and 1 gene.

1. 7-alpha-hydroxysteroid dehydrogenase (7AHSDH)
   Cholate + Nicotinamide adenine dinucleotide <-> 3alpha,12alpha-Dihydroxy-7-oxo-5beta-cholanate + proton + Nicotinamide adenine dinucleotide - reduced  (cytosol)
   Genes: 511145.12.peg.1690

2. 7-alpha hydroxysteroid dehydrogenase, NAD+ dependent, cholate specific, periplasmatic (7AHSDHepp)
   Cholate [periplasm] + Nicotinamide adenine dinucleotide [cytosol] <-> 3alpha,12alpha-Dihydroxy-7-oxo-5beta-cholanate [periplasm] + proton [cytosol] + Nicotinamide adenine dinucleotide - reduced [cytosol]

3. 7-alpha hydroxysteroid dehydrogenase, NAD+ dependent, chenodeoxycholate specific, periplasmatic (CDCA7aHSDHepp)
   chenodeoxycholate [periplasm] + Nicotinamide adenine dinucleotide [cytosol] <-> 7-Dehydrochenodeoxycholate [periplasm] + proton [cytosol] + Nicotinamide adenine dinucleotide - reduced [cytosol]